AGORA2 Haemophilus haemolyticus M19501: Cell wall biosynthesis
Organism: Haemophilus haemolyticus M19501
44 reactions and 22 genes.
Reactions are grouped by the subsystem they have in other AGORA2 strains.

- CMP + 2 H+ + Plasmenylethanolamine <-> 1-Alkenyl-2-acylglycerol + CDP-ethanolamine(1-) in the cytoplasm. R07384, encoded by g.23309.CDS.892.
- Ethanolamine -> Acetaldehyde + Ammonium in the cytoplasm. Ethanolamine ammonia-lyase (EC 4.3.1.7), encoded by g.23309.CDS.1790.
- Acetyl-CoA + D-Glucosamine 1-phosphate -> N-Acetyl-D-glucosamine 1-phosphate + CoA + H+ in the cytoplasm. glucosamine-1-phosphate N-acetyltransferase (EC 2.3.1.157), encoded by 1028803.3.peg.1347.
- ATP + Ammonium + Undecaprenyl-diphospho-N-acetylmuramoyl-(N-acetylglucosamine)-L-alanyl-D-glutamyl-L-lysyl-D-alanyl-D-alanine -> ADP + H+ + phosphate + Undecaprenyl-diphospho-N-acetylmuramoyl-(N-acetylglucosamine)-L-alanyl-D-glutaminyl-L-lysyl-D-alanyl-D-alanine in the cytoplasm. glutamine synthetase (uaaAgld) (EC 6.3.1.2), encoded by g.23309.CDS.521.
- Glycerol 3-phosphate + fa6coa,Iso-C16:0 CoA Isohexadecanoyl-CoA <-> 1-hexadecanoyl-sn-glycerol 3-phosphate + CoA in the cytoplasm. Hexadecanoyl(palmitoyl)-glycerol-3-phosphate O-acyltransferase, encoded by g.23309.CDS.1517 or (g.23309.CDS.1415 and g.23309.CDS.327).
- D-Glucosamine 1-phosphate <-> D-Glucosamine 6-phosphate in the cytoplasm. phosphoglucosamine mutase (EC 5.4.2.10), encoded by 1028803.3.peg.1426 or 1028803.3.peg.946.
- Prenol-45n teichoic acid + 45 UDPglucose <-> 45 H+ + Prenol-45n teichoic acid-glucose substituted + 45 UDP in the cytoplasm. Polyglycerol-phosphate alpha-glucosyltransferase, encoded by g.23309.CDS.1808.
- Glycerol 3-phosphate + Stearoyl-CoA (n-C18:0CoA) -> 1-octadecanoyl-sn-glycerol 3-phosphate + CoA in the cytoplasm. Stearoyl-glycerol-3-phosphate O-acyltransferase, encoded by g.23309.CDS.1517 or (g.23309.CDS.327 and g.23309.CDS.1415).
- Glycerol 3-phosphate + Tetradecanoyl-CoA (n-C14:0CoA) <-> 1-tetradecanoyl-sn-glycerol 3-phosphate + CoA in the cytoplasm. Tetradecanoyl-CoA(myristoyl)-glycerol-3-phosphate O-acyltransferase, encoded by g.23309.CDS.1517 or (g.23309.CDS.1415 and g.23309.CDS.327).
- dTDP-4-dehydro-6-deoxy-alpha-D-glucose(2-) -> dTDP-4-dehydro-6-deoxy-L-mannose(2-) in the cytoplasm. DTDP-4-Dehydrorhamnose 3, 5-Epimerase (EC 5.1.3.13), no gene assigned.
- Myristoyllipoteichoic acid (n=24), linked, unsubstituted + 24 UDPglucose <-> 24 H+ + Myristoyllipoteichoic acid (n=24), linked, glucose substituted + 24 UDP in the cytoplasm. Myristoyl-lipoteichoic acid synthesis n=24 linked glucose substituted, encoded by g.23309.CDS.1808.
- Palmitoyllipoteichoic acid (n=24), linked, unsubstituted + 24 UDPglucose <-> 24 H+ + Palmitoyllipoteichoic acid (n=24), linked, glucose substituted + 24 UDP in the cytoplasm. Palmitoyl-lipoteichoic acid synthesis n=24 linked glucose substituted, encoded by g.23309.CDS.1808.
- Stearoyllipoteichoic acid (n=24), linked, unsubstituted + 24 UDPglucose <-> 24 H+ + Stearoyllipoteichoic acid (n=24), linked, glucose substituted + 24 UDP in the cytoplasm. Stearoyl-lipoteichoic acsd synthesis n=24 linked glucose substituted, encoded by g.23309.CDS.1808.
- Anteisopentadecanoyllipoteichoic acid (n=24), linked, unsubstituted + 24 UDPglucose <-> Anteisopentadecanoyllipoteichoic acid (n=24), linked, glucose substituted + 24 H+ + 24 UDP in the cytoplasm. Anteisopentadecanoyl-lipoteichoic acid synthesis n=24 linked glucose substituted, encoded by g.23309.CDS.1808.
- Anteisoheptadecanoyllipoteichoic acid (n=24), linked, unsubstituted + 24 UDPglucose <-> Anteisoheptadecanoyllipoteichoic acid (n=24), linked, glucose substituted + 24 H+ + 24 UDP in the cytoplasm. Anteisoheptadecanoyl-lipoteichoic acid synthesis n=24 linked glucose substituted, encoded by g.23309.CDS.1808.
- Isotetradecanoyllipoteichoic acid (n=24), linked, unsubstituted + 24 UDPglucose <-> 24 H+ + Isotetradecanoyllipoteichoic acid (n=24), linked, glucose substituted + 24 UDP in the cytoplasm. Isotetradecanoyl-lipoteichoic acid synthesis n=24 linked glucose substituted, encoded by g.23309.CDS.1808.
- Isopentadecanoyllipoteichoic acid (n=24), linked, unsubstituted + 24 UDPglucose <-> 24 H+ + Isopentadecanoyllipoteichoic acid (n=24), linked, glucose substituted + 24 UDP in the cytoplasm. Isopentadecanoyl-lipoteichoic acid synthesis n=24 linked glucose substituted, encoded by g.23309.CDS.1808.
- Isohexadecanoyllipoteichoic acid (n=24), linked, unsubstituted + 24 UDPglucose <-> 24 H+ + Isohexadecanoyllipoteichoic acid (n=24), linked, glucose substituted + 24 UDP in the cytoplasm. Isohexadecanoyl-lipoteichoic acid synthesis n=24 linked glucose substituted, encoded by g.23309.CDS.1808.
- Isoheptadecanoyllipoteichoic acid (n=24), linked, unsubstituted + 24 UDPglucose <-> 24 H+ + Isoheptadecanoyllipoteichoic acid (n=24), linked, glucose substituted + 24 UDP in the cytoplasm. Isoheptadecanoyl-lipoteichoic acid synthesis n=24 linked glucose substituted, encoded by g.23309.CDS.1808.
- Myristoyllipoteichoic acid (n=24), linked, unsubstituted + 24 UDP-N-acetyl-alpha-D-glucosamine(2-) <-> 24 H+ + Myristoyllipoteichoic acid (n=24), linked, N-acetyl-D-glucosamine + 24 UDP in the cytoplasm. myristoyl-lipoteichoic acid synthesis (n=24), linked, N-acetylglucosamine substituted (EC 2.7.8.-), encoded by g.23309.CDS.1535.
- Palmitoyllipoteichoic acid (n=24), linked, unsubstituted + 24 UDP-N-acetyl-alpha-D-glucosamine(2-) <-> 24 H+ + Palmitoyllipoteichoic acid (n=24), linked, N-acetyl-D-glucosamine + 24 UDP in the cytoplasm. palmitoyl-lipoteichoic acid synthesis (n=24), linked, N-acetylglucosamine substituted (EC 2.7.8.-), encoded by g.23309.CDS.1535.
- Stearoyllipoteichoic acid (n=24), linked, unsubstituted + 24 UDP-N-acetyl-alpha-D-glucosamine(2-) <-> 24 H+ + Stearoyllipoteichoic acid (n=24), linked, N-acetyl-D-glucosamine + 24 UDP in the cytoplasm. stearoyl-lipoteichoic acid synthesis (n=24), linked, N-acetylglucosamine substituted (EC 2.7.8.-), encoded by g.23309.CDS.1535.
- Anteisopentadecanoyllipoteichoic acid (n=24), linked, unsubstituted + 24 UDP-N-acetyl-alpha-D-glucosamine(2-) <-> Anteisopentadecanoyllipoteichoic acid (n=24), linked, N-acetyl-D-glucosamine + 24 H+ + 24 UDP in the cytoplasm. anteisopentadecanoyl-lipoteichoic acid synthesis (n=24), linked, N-acetylglucosamine substituted (EC 2.7.8.-), encoded by g.23309.CDS.1535.
- Anteisoheptadecanoyllipoteichoic acid (n=24), linked, unsubstituted + 24 UDP-N-acetyl-alpha-D-glucosamine(2-) <-> Anteisoheptadecanoyllipoteichoic acid (n=24), linked, N-acetyl-D-glucosamine + 24 H+ + 24 UDP in the cytoplasm. anteisoheptadecanoyl-lipoteichoic acid synthesis (n=24), linked, N-acetylglucosamine substituted (EC 2.7.8.-), encoded by g.23309.CDS.1535.
- Isotetradecanoyllipoteichoic acid (n=24), linked, unsubstituted + 24 UDP-N-acetyl-alpha-D-glucosamine(2-) <-> 24 H+ + Isotetradecanoyllipoteichoic acid (n=24), linked, N-acetyl-D-glucosamine + 24 UDP in the cytoplasm. isotetradecanoyl-lipoteichoic acid synthesis (n=24), linked, N-acetylglucosamine substituted (EC 2.7.8.-), encoded by g.23309.CDS.1535.
- Isopentadecanoyllipoteichoic acid (n=24), linked, unsubstituted + 24 UDP-N-acetyl-alpha-D-glucosamine(2-) <-> 24 H+ + Isopentadecanoyllipoteichoic acid (n=24), linked, N-acetyl-D-glucosamine + 24 UDP in the cytoplasm. isopentadecanoyl-lipoteichoic acid synthesis (n=24), linked, N-acetylglucosamine substituted (EC 2.7.8.-), encoded by g.23309.CDS.1535.
- Isohexadecanoyllipoteichoic acid (n=24), linked, unsubstituted + 24 UDP-N-acetyl-alpha-D-glucosamine(2-) <-> 24 H+ + Isohexadecanoyllipoteichoic acid (n=24), linked, N-acetyl-D-glucosamine + 24 UDP in the cytoplasm. isohexadecanoyl-lipoteichoic acid synthesis (n=24), linked, N-acetylglucosamine substituted (EC 2.7.8.-), encoded by g.23309.CDS.1535.
- Isoheptadecanoyllipoteichoic acid (n=24), linked, unsubstituted + 24 UDP-N-acetyl-alpha-D-glucosamine(2-) <-> 24 H+ + Isoheptadecanoyllipoteichoic acid (n=24), linked, N-acetyl-D-glucosamine + 24 UDP in the cytoplasm. isoheptadecanoyl-lipoteichoic acid synthesis (n=24), linked, N-acetylglucosamine substituted (EC 2.7.8.-), encoded by g.23309.CDS.1535.
- H+ + NADPH + UDP-N-acetyl-3-O-(1-carboxyvinyl)-D-glucosamine -> NADP+ + UDP-N-acetylmuramate in the cytoplasm. UDP-N-acetylenolpyruvoylglucosamine reductase (EC 1.1.1.158), encoded by g.23309.CDS.1686.
- L-alanine + ATP + UDP-N-acetylmuramate -> ADP + H+ + phosphate + UDP-N-acetylmuramoyl-L-alanine in the cytoplasm. UDP-N-acetylmuramoyl-L-alanine synthetase (EC 6.3.2.8), encoded by g.23309.CDS.447.
- ATP + D-Glutamate + UDP-N-acetylmuramoyl-L-alanine -> ADP + H+ + phosphate + UDP-N-acetylmuramoyl-L-alanyl-D-glutamate in the cytoplasm. UDP-N-acetylmuramoyl-L-alanyl-D-glutamate synthetase (EC 6.3.2.9), encoded by g.23309.CDS.273.
- meso-2,6-Diaminoheptanedioate + ATP + UDP-N-acetylmuramoyl-L-alanyl-D-glutamate -> ADP + H+ + phosphate + UDP-N-acetylmuramoyl-L-alanyl-D-gamma-glutamyl-meso-2,6-diaminopimelate in the cytoplasm. UDP-N-acetylmuramoyl-L-alanyl-D-glutamyl-meso-2,6-diaminopimelate synthetase (EC 6.3.2.13), encoded by g.23309.CDS.704.
- D-Alanyl-D-alanine + ATP + UDP-N-acetylmuramoyl-L-alanyl-D-gamma-glutamyl-meso-2,6-diaminopimelate -> ADP + H+ + phosphate + UDP-N-acetylmuramoyl-L-alanyl-D-glutamyl-meso-2,6-diaminopimeloyl-D-alanyl-D-alanine in the cytoplasm. UDP-N-acetylmuramoyl-L-alanyl-D-glutamyl-meso-2,6-diaminopimeloyl-D-alanyl-D-alanine synthetase (EC 6.3.2.15), encoded by g.23309.CDS.12.
- Undecaprenyl phosphate + UDP-N-acetylmuramoyl-L-alanyl-D-glutamyl-meso-2,6-diaminopimeloyl-D-alanyl-D-alanine -> Undecaprenyl-diphospho-N-acetylmuramoyl-L-alanyl-D-glutamyl-meso-2,6-diaminopimeloyl-D-alanyl-D-alanine + UMP in the cytoplasm. phospho-N-acetylmuramoyl-pentapeptide-transferase (meso-2,6-diaminopimelate) (EC 2.7.8.13), encoded by g.23309.CDS.892.
- UDP-N-acetyl-alpha-D-glucosamine(2-) + Undecaprenyl-diphospho-N-acetylmuramoyl-L-alanyl-D-glutamyl-meso-2,6-diaminopimeloyl-D-alanyl-D-alanine -> H+ + Undecaprenyl-diphospho-N-acetylmuramoyl-(N-acetylglucosamine)-L-ala-D-glu-meso-2,6-diaminopimeloyl-D-ala-D-ala + UDP in the cytoplasm. UDP-N-acetylglucosamine-N-acetylmuramyl-(pentapeptide)pyrophosphoryl-undecaprenol N-acetylglucosamine transferase (EC 2.4.1.227), encoded by g.23309.CDS.351.
- ATP + Ammonium + Undecaprenyl-diphospho-N-acetylmuramoyl-(N-acetylglucosamine)-L-ala-D-glu-meso-2,6-diaminopimeloyl-D-ala-D-ala -> ADP + H+ + phosphate + Undecaprenyl-diphospho-N-acetylmuramoyl-(N-acetylglucosamine)-L-alanyl-D-glutaminyl-meso-2,6-diaminopimeloyl-D-alanyl-D-alanine in the cytoplasm. glutamine synthetase (uaagmda) (EC 6.3.1.2), encoded by g.23309.CDS.521.
- Peptidoglycan polymer (n-1 subunits) + H+ + Undecaprenyl-diphospho-N-acetylmuramoyl-(N-acetylglucosamine)-L-ala-D-glu-meso-2,6-diaminopimeloyl-D-ala-D-ala -> Peptidoglycan polymer (n subunits) + CO2 + Undecaprenyl diphosphate in the cytoplasm. Peptidoglycan subunit synthesis, encoded by g.23309.CDS.221 or g.23309.CDS.1814.
- H2O + Undecaprenyl diphosphate -> H+ + phosphate + Undecaprenyl phosphate in the cytoplasm. undecaprenyl-diphosphatase (EC 3.6.1.27), no gene assigned.
- UDP-N-acetyl-alpha-D-glucosamine(2-) + Undecaprenyl phosphate -> UMP + Undecaprenyl diphospho N-acetyl-glucosamine in the cytoplasm. UDP-N-acetylglucosamine:undecaprenylphosphate N-acetylglucosamine -1-phosphate transferase (EC 2.7.8.33), encoded by g.23309.CDS.1535.
- UDP-N-acetylmuramoyl-L-alanyl-gamma-D-glutamyl-L-lysyl-D-alanyl-D-alanine + Undecaprenyl phosphate -> Undecaprenyl-diphospho-N-acetylmuramoyl-L-alanyl-gamma-D-glutamyl-L-lysyl-D-alanyl-D-alanine + UMP in the cytoplasm. phospho-N-acetylmuramoyl-pentapeptide-transferase (gamma-glutamate) (EC 2.7.8.13), encoded by g.23309.CDS.892.
- Undecaprenyl-diphospho-N-acetylmuramoyl-L-alanyl-gamma-D-glutamyl-L-lysyl-D-alanyl-D-alanine + UDP-N-acetyl-alpha-D-glucosamine(2-) -> H+ + Undecaprenyl-diphospho-N-acetylmuramoyl-(N-acetylglucosamine)-L-alanyl-gamma-D-glutamyl-L-lysyl-D-alanyl-D-alanine + UDP in the cytoplasm. UDP-N-acetylglucosamine-N-acetylmuramyl-(pentapeptide)pyrophosphoryl-undecaprenol N-acetylglucosamine transferase (EC 2.4.1.227), encoded by g.23309.CDS.351.
- ATP + Ammonium + Undecaprenyl-diphospho-N-acetylmuramoyl-(N-acetylglucosamine)-L-alanyl-gamma-D-glutamyl-L-lysyl-D-alanyl-D-alanine -> ADP + H+ + phosphate + Undecaprenyl-diphospho-N-acetylmuramoyl-(N-acetylglucosamine)-L-alanyl-D-isoglutaminyl-L-lysyl-D-alanyl-D-alanine in the cytoplasm. glutamine synthetase (uaaGgla) (EC 6.3.1.2), encoded by g.23309.CDS.521.
- Farnesyl diphosphate + 8 Isopentenyl diphosphate -> 8 Diphosphate + Undecaprenyl diphosphate in the cytoplasm. Undecaprenyl diphosphate synthase (EC 2.5.1.31), encoded by g.23309.CDS.914.
- 2-Octaprenyl-6-methoxy-1,4-benzoquinone + S-Adenosyl-L-methionine -> 2-Octaprenyl-3-methyl-6-methoxy-1,4-benzoquinone + S-Adenosyl-L-homocysteine + H+ in the cytoplasm. URFGTT (EC 2.1.1.-), encoded by g.23309.CDS.466 or g.23309.CDS.537.